Cobalamin synthesis in Pseudomonas aeruginosa PAO1
Subsystem of Pseudomonas_aeruginosa_PAO1_SEED_model (yw595/SEED), a genome-scale metabolic model of Pseudomonas aeruginosa PAO1. It holds 7 reactions and 8 genes.

1. L-threonine-O-3-phosphate carboxy-lyase, EC 4.1.1.81
   H+ + L-Threonine phosphate → CO2 + (R)-1-Aminopropan-2-yl phosphate  (cytosol)
   Genes: peg.1277

2. Nicotinate-nucleotide:dimethylbenzimidazole, EC 2.4.2.21
   Nicotinate ribonucleotide + Dimethylbenzimidazole ⇌ H+ + Niacin + alpha-Ribazole 5'-phosphate  (cytosol)
   Genes: peg.1280

3. alpha-ribazole 5-phosphate phosphatase, EC 3.1.3.73
   H2O + alpha-Ribazole 5'-phosphate → Phosphate + H+ + alpha-Ribazole  (cytosol)
   Genes: peg.1281

4. Adenosylcobalamin 5'-phosphate synthase, EC 2.7.8.26
   alpha-Ribazole + Adenosylcobinamide-GDP ⇌ GMP + Calomide  (cytosol)
   Genes: peg.1282

5. ATP:cob(I)yrinic acid-a,c-diamide Cobeta-adenosyltransferase, EC 2.5.1.17
   ATP + Cob(I)yrinate diamide ⇌ Triphosphate + Adenosyl cobyrinate diamide  (cytosol)
   Genes: (peg.1273) or (peg.4399)

6. adenosylcobyric acid synthase (glutamine-hydrolysing), EC 6.3.5.10
   4 H2O + 4 ATP + 4 L-Glutamine + Adenosyl cobyrinate diamide ⇌ 4 ADP + 4 Phosphate + 4 L-Glutamate + 4 H+ + Adenosylcobyric acid  (cytosol)
   Genes: peg.1278

7. Adenosyl cobinamide phosphate guanyltransferase, EC 2.7.7.62
   GTP + H+ + Adenosyl cobinamide phosphate ⇌ PPi + Adenosylcobinamide-GDP  (cytosol)
   Genes: peg.1279

Genes: peg.1281, peg.1277, peg.1280, peg.1273, peg.4399, peg.1282, peg.1279, peg.1278